SRR9205684.asm1 (Gibbons-Lab/2021_microbiome_course_data): Valine, leucine, and isoleucine metabolism
Organism: an organism or community that the file does not name
22 reactions and 20 genes.
The model file names no subsystems; reactions are grouped by the subsystem or pathway that their identifiers have in BiGG, VMH, KEGG or MetaCyc, so a group may be only a fragment of its pathway.

reaction | equation | compartment | EC | gene rule | PMID
3AIBT2: L 3 aminoisobutyrate transaminase | L-Alanine + (S)-Methylmalonate semialdehyde ⇌ L-3-Amino-isobutanoate + Pyruvate | cytosol | - | k141_96_33 | -
ACHBS: 2-aceto-2-hydroxybutanoate synthase | 2-Oxobutanoate + H+ + Pyruvate → (S)-2-Aceto-2-hydroxybutanoate + CO2 | cytosol | 2.2.1.6 | k141_1_89 or k141_46_112 or k141_47_171 or (k141_1_89 and k141_46_112) | -
KARA2: Ketol-acid reductoisomerase (2-Acetolactate) | (S)-2-Aceto-2-hydroxybutanoate + H+ + NADPH ⇌ (R)-2,3-Dihydroxy-3-methylpentanoate + NADP+ | cytosol | 1.1.1.86 | k141_46_109 | -
DHAD2: Dihydroxy-acid dehydratase (2,3-dihydroxy-3-methylpentanoate) | (R)-2,3-Dihydroxy-3-methylpentanoate → (S)-3-Methyl-2-oxopentanoate + H2O | cytosol | 4.2.1.9 | k141_46_113 | -
ILETA: Isoleucine transaminase | 2-Oxoglutarate + L-Isoleucine ⇌ (S)-3-Methyl-2-oxopentanoate + L-Glutamate | cytosol | 2.6.1.42 | k141_72_109 | -
LEUTA: Leucine transaminase | 2-Oxoglutarate + L-Leucine ⇌ 4-Methyl-2-oxopentanoate + L-Glutamate | cytosol | 2.6.1.42, 2.6.1.6, 2.6.1.67 | k141_72_109 | -
VALTA: Valine transaminase | 2-Oxoglutarate + L-Valine ⇌ 3-Methyl-2-oxobutanoate + L-Glutamate | cytosol | 2.6.1.42, 2.6.1.6 | k141_140_49 or k141_72_109 | -
IPPS: 2-isopropylmalate synthase | 3-Methyl-2-oxobutanoate + Acetyl-CoA + H2O → 3-Carboxy-3-hydroxy-4-methylpentanoate + CoA + H+ | cytosol | 2.3.3.13 | k141_42_15 or k141_42_18 | -
IPPMIb: 2-isopropylmalate hydratase | 2-Isopropylmaleate + H2O ⇌ 3-Carboxy-3-hydroxy-4-methylpentanoate | cytosol | 4.2.1.33 | k141_42_16 or k141_42_17 or (k141_42_16 and k141_42_17) | -
VPAMTr: Valine-pyruvate aminotransferase | 3-Methyl-2-oxobutanoate + L-Alanine ⇌ Pyruvate + L-Valine | cytosol | 2.6.1.66 | k141_66_185 | -
ACLS: Acetolactate synthase | H+ + 2 Pyruvate → (S)-2-Acetolactate + CO2 | cytosol | 2.2.1.6 | k141_1_89 or k141_46_112 or k141_47_171 or (k141_1_89 and k141_46_112) | -
KARA1: Ketol-acid reductoisomerase (2,3-dihydroxy-3-methylbutanoate) | (R)-2,3-Dihydroxy-3-methylbutanoate + NADP+ ⇌ (S)-2-Acetolactate + H+ + NADPH | cytosol | 1.1.1.383, 1.1.1.86 | k141_46_109 | -
ACOADH2: Acyl CoA dehydrogenase  isobutyryl CoA | 2 Isobutyryl-CoA + O2 → 2 2-Methylprop-2-enoyl-CoA + 2 H2O | cytosol | 1.3.99.2 | k141_140_149 | -
DHAD1: Dihydroxy-acid dehydratase (2,3-dihydroxy-3-methylbutanoate) | (R)-2,3-Dihydroxy-3-methylbutanoate → 3-Methyl-2-oxobutanoate + H2O | cytosol | 4.2.1.9 | k141_46_113 | -
IBHH | 2 methylbutyraldehyde + NADH ⇌ H+ + Isobutanol + NAD+ | cytosol | - | k141_92_96 | -
IPMD: 3-isopropylmalate dehydrogenase | 3-Carboxy-2-hydroxy-4-methylpentanoate + NAD+ → 3-Carboxy-4-methyl-2-oxopentanoate + H+ + NADH | cytosol | 1.1.1.85 | k141_42_14 or k141_46_106 | -
OMCDC: 2-Oxo-4-methyl-3-carboxypentanoate decarboxylation | 3-Carboxy-4-methyl-2-oxopentanoate + H+ → 4-Methyl-2-oxopentanoate + CO2 | cytosol | 1.1.1.85 | k141_42_14 or k141_46_106 (can also be spontaneous) | -
IPPMIa: 3-isopropylmalate dehydratase | 3-Carboxy-2-hydroxy-4-methylpentanoate ⇌ 2-Isopropylmaleate + H2O | cytosol | 4.2.1.33 | k141_42_16 or k141_42_17 or (k141_42_16 and k141_42_17) | -
IVCS: Isovaleryl CoA synthetase | 3-Methylbutanoic acid + ATP + CoA → AMP + Isovaleryl-CoA + Diphosphate | cytosol | - | k141_115_170 | -
MB2CFO | FAD + 2-methylbutanoyl-CoA → Trans-2-Methylbut-2-enoyl-CoA + FADH2 + 4 H+ | cytosol | - | k141_140_149 | -
THRD_L: L-threonine deaminase | L-Threonine → 2-Oxobutanoate + Ammonium | cytosol | 4.3.1.19 | k141_20_57 or k141_46_112 or k141_47_194 | -
ilvg: Isoleucine biosynthesi step i | 2-Oxobutanoate + Hydroxy ethyl Thiamin diphosphate → (S)-2-Aceto-2-hydroxybutanoate + Thiamine diphosphate | cytosol | - | k141_46_112 | -

Genes: k141_96_33, k141_1_89, k141_46_112, k141_47_171, k141_140_149, k141_46_113, k141_92_96, k141_72_109, k141_42_14, k141_46_106, k141_42_16, k141_42_17, k141_42_15, k141_42_18, k141_115_170, k141_46_109, k141_20_57, k141_47_194, k141_140_49, k141_66_185